One subsystem of 82541.19 (emmamglass/ProbioticsAndWomensHealth), a genome-scale metabolic model of Cupriavidus gilardii: 14 reactions and 14 genes.
The model file names no subsystems; reactions are grouped by the subsystem or pathway that their identifiers have in BiGG, VMH, KEGG or MetaCyc, so a group may be only a fragment of its pathway.
Identifiers like cgd:CR3_1125 are KEGG genes, often of other species, which seem to stand in for this genome's matching genes.

- Chloroacetic acid + H2O ⇌ Cl- + Glycolate + H+ in the cytosol. Chloroacetic acid halidohydrolase (EC 3.8.1.2, 3.8.1.3), encoded by cgd:CR3_1125 or cgd:CR3_1253 or pfx:A7318_13510.
- 2,4,5-Trichloro-2,5-cyclohexadiene-1-ol + H2O ⇌ 2,5-Dichloro-2,5-cyclohexadiene-1,4-diol + H+ + Cl- in the cytosol. LINB2-RXN (EC 3.8.1.5), encoded by dia:Dtpsy_1592 or mrm:A7982_13493.
- 1,3,4,6-Tetrachloro-1,4-cyclohexadiene + H2O ⇌ H+ + Cl- + 2,4,5-Trichloro-2,5-cyclohexadiene-1-ol in the cytosol. 1,3,4,6-Tetrachloro-1,4-cyclohexadiene chlorohydrolase (EC 3.8.1.5), encoded by dia:Dtpsy_1592 or mrm:A7982_13493.
- beta-BHC + H2O ⇌ beta-2,3,4,5,6-Pentachlorocyclohexanol + H+ + Cl- in the cytosol. beta-hexachlorocyclohexane halidohydrolase (EC 3.8.1.5), encoded by dia:Dtpsy_1592 or mrm:A7982_13493.
- H2O + beta-2,3,4,5,6-Pentachlorocyclohexanol ⇌ beta-2,3,5,6-Tetrachloro-1,4-cyclohexanediol + H+ + Cl- in the cytosol. beta-2,3,4,5,6-Pentachlorocyclohexanol halidohydrolase (EC 3.8.1.5), encoded by dia:Dtpsy_1592 or mrm:A7982_13493.
- 3-Chloro-cis,cis-muconate + H+ ⇌ Protoanemonin + CO2 + Cl- in the cytosol. rxn03691 (EC 5.5.1.1), encoded by cgd:CR3_3275.
- Protoanemonin + H2O ⇌ cis-Acetylacrylate + H+ in the cytosol. Protoanemonin lactonohydrolase (EC 3.1.1.45), encoded by llu:AKJ09_01258 or rta:Rta_03090 or nio:NITINOP_1987 or cgd:CR3_4462 or salg:BS332_03235 or cgd:CR3_1970.
- trans-4-Carboxymethylenebut-2-en-4-olide + H2O ⇌ Maleylacetate + H+ in the cytosol. 4-carboxymethylenebut-2-en-4-olide lactonohydrolase (EC 3.1.1.45), encoded by llu:AKJ09_01258 or rta:Rta_03090 or nio:NITINOP_1987 or cgd:CR3_4462 or salg:BS332_03235 or cgd:CR3_1970.
- 4-Carboxymethylenebut-2-en-4-olide + H2O ⇌ H+ + Maleylacetate in the cytosol. 4-Carboxymethylenebut-2-en-4-olide lactonohydrolase (EC 3.1.1.45), encoded by llu:AKJ09_01258 or rta:Rta_03090 or nio:NITINOP_1987 or cgd:CR3_4462 or salg:BS332_03235 or cgd:CR3_1970.
- 2,5-Dichloro-carboxymethylenebut-2-en-4-olide + H2O → 2,5-Dichloro-4-oxohex-2-enedioate + H+ in the cytosol. 4-carboxymethylenebut-2-en-4-olide lactonohydrolase (EC 3.1.1.45), encoded by llu:AKJ09_01258 or rta:Rta_03090 or nio:NITINOP_1987 or cgd:CR3_4462 or salg:BS332_03235 or cgd:CR3_1970.
- 2,3,5-Trichlorodienelactone + H2O → 2,3,5-Trichloromaleylacetate + H+ in the cytosol. 2,3,5-trichlorodienelactone lactonohydrolase (EC 3.1.1.45), encoded by llu:AKJ09_01258 or rta:Rta_03090 or nio:NITINOP_1987 or cgd:CR3_4462 or salg:BS332_03235 or cgd:CR3_1970.
- 4-Chlorocatechol + O2 → 5-Chloro-2-hydroxymuconic semialdehyde + H+ in the cytosol. rxn03706 (EC 1.13.11.2), encoded by mmai:sS8_2508.
- 2,4-D + O2 + 2-Oxoglutarate → 2,4-Dichlorophenol + CO2 + Succinate + Glyoxalate in the cytosol. rxn06912 (EC 1.14.11.-), encoded by shum:STHU_13540.
- 2 4-CPA + O2 → 2 p-Chlorophenol + 2 Glyoxalate in the cytosol. rxn03786 (EC 1.14.11.-), encoded by shum:STHU_13540.

Subsystem: Chlorocyclohexane and chlorobenzene degradation